Microbial metabolism in diverse environments - Rickettsia amblyommatis GAT-30V
KEGG pathway ram01120
Organism: Rickettsia amblyommatis GAT-30V (Prokaryotes > Bacteria > Alphaproteobacteria > Rickettsia)
Derived from the reference map by orthology, which does not show that the pathway is active here.
Class: Pathway map

CAM (Crassulacean acid metabolism), light (module M00169, complete in this genome)
1) (S)-Malate <=> Pyruvate + CO2. (S)-Malate + NADP+ <=> Pyruvate + CO2 + NADPH + H+ (R00216, EC 1.1.1.40). Catalysed by malate dehydrogenase (oxaloacetate-decarboxylating)(NADP+): MCE_03415.
2) Pyruvate <=> Phosphoenolpyruvate. ATP + Pyruvate + Orthophosphate <=> AMP + Phosphoenolpyruvate + Diphosphate (R00206, EC 2.7.9.1). Catalysed by pyruvate, orthophosphate dikinase: MCE_04305.

Reductive citrate cycle (Arnon-Buchanan cycle) (module M00173, partly present)
1) Acetyl-CoA <=> Pyruvate. Reaction R01196 or R10866. No gene is listed for this step.
2) Pyruvate <=> Phosphoenolpyruvate. Reaction R00206 (MCE_04305), as in step 2 of module M00169.
3) Phosphoenolpyruvate <=> Oxaloacetate. Reaction R00345. No gene is listed for this step.
4) Oxaloacetate <=> (S)-Malate. (S)-Malate + NAD+ <=> Oxaloacetate + NADH + H+ (R00342, EC 1.1.1.37). Catalysed by malate dehydrogenase: MCE_03470.
5) (S)-Malate <=> Fumarate. (S)-Malate <=> Fumarate + H2O (R01082, EC 4.2.1.2). Catalysed by fumarate hydratase, class II: fumC (MCE_06610).
6) Fumarate <=> Succinate. Quinone + Succinate <=> Hydroquinone + Fumarate (R02164, EC 1.3.5.1). Catalysed by succinate dehydrogenase flavoprotein subunit: sdhA (MCE_01490); succinate dehydrogenase iron-sulfur subunit: sdhB (MCE_00990); succinate dehydrogenase cytochrome b subunit: MCE_01480; succinate dehydrogenase membrane anchor subunit: MCE_01485.
7) Succinate <=> Succinyl-CoA. ATP + Succinate + CoA <=> ADP + Orthophosphate + Succinyl-CoA (R00405, EC 6.2.1.5). Catalysed by succinyl-CoA synthetase alpha subunit: MCE_03875; succinyl-CoA synthetase beta subunit: sucC (MCE_03880).
8) Succinyl-CoA <=> 2-Oxoglutarate. Reaction R01197. No gene is listed for this step.
9) 2-Oxoglutarate <=> Isocitrate. Isocitrate + NADP+ <=> 2-Oxoglutarate + CO2 + NADPH + H+ (R00267, EC 1.1.1.42). Catalysed by isocitrate dehydrogenase: MCE_02460.
10) Isocitrate <=> cis-Aconitate. Isocitrate <=> cis-Aconitate + H2O (R01900, EC 4.2.1.3). Catalysed by aconitate hydratase A / 2-methylisocitrate dehydratase: MCE_07765.
11) cis-Aconitate <=> Citrate. Citrate <=> cis-Aconitate + H2O (R01325, EC 4.2.1.3). Catalysed by aconitate hydratase A / 2-methylisocitrate dehydratase: MCE_07765.
12) Citrate <=> (3S)-Citryl-CoA. Reaction R01322. No gene is listed for this step.
13) (3S)-Citryl-CoA <=> Oxaloacetate + Acetyl-CoA. Reaction R00354. No gene is listed for this step.

Further reactions
3-Hydroxypropionyl-CoA <=> Propenoyl-CoA. 3-Hydroxypropionyl-CoA <=> Propenoyl-CoA + H2O (R03045, EC 4.2.1.17). Catalysed by 3-hydroxyacyl-CoA dehydrogenase / enoyl-CoA hydratase / 3-hydroxybutyryl-CoA epimerase: MCE_04950.
Propanoyl-CoA <=> (S)-Methylmalonyl-CoA. ATP + Propanoyl-CoA + HCO3- <=> ADP + Orthophosphate + (S)-Methylmalonyl-CoA (R01859, EC 6.4.1.3). Catalysed by propionyl-CoA carboxylase alpha subunit: MCE_06300; propionyl-CoA carboxylase beta subunit: MCE_06305.
Crotonoyl-CoA <=> (S)-3-Hydroxybutanoyl-CoA. (S)-3-Hydroxybutanoyl-CoA <=> Crotonoyl-CoA + H2O (R03026, EC 4.2.1.17). Catalysed by 3-hydroxyacyl-CoA dehydrogenase / enoyl-CoA hydratase / 3-hydroxybutyryl-CoA epimerase: MCE_04950.
(S)-3-Hydroxybutanoyl-CoA <=> Acetoacetyl-CoA. (S)-3-Hydroxybutanoyl-CoA + NAD+ <=> Acetoacetyl-CoA + NADH + H+ (R01975, EC 1.1.1.35). Catalysed by 3-hydroxyacyl-CoA dehydrogenase / enoyl-CoA hydratase / 3-hydroxybutyryl-CoA epimerase: MCE_04950.
Acetoacetyl-CoA <=> Acetyl-CoA. 2 Acetyl-CoA <=> CoA + Acetoacetyl-CoA (R00238, EC 2.3.1.9). Catalysed by acetyl-CoA C-acetyltransferase: MCE_07270.
Oxaloacetate + Acetyl-CoA <=> Citrate. Citrate + CoA <=> Acetyl-CoA + H2O + Oxaloacetate (R00351, EC 2.3.3.1). Catalysed by citrate synthase: gltA (MCE_00120).
Isocitrate <=> Oxalosuccinate. Isocitrate + NADP+ <=> Oxalosuccinate + NADPH + H+ (R01899, EC 1.1.1.42). Catalysed by isocitrate dehydrogenase: MCE_02460.
Oxalosuccinate <=> 2-Oxoglutarate. Oxalosuccinate <=> 2-Oxoglutarate + CO2 (R00268, EC 1.1.1.42). Catalysed by isocitrate dehydrogenase: MCE_02460.
D-Ribose 5-phosphate <=> D-Ribulose 5-phosphate (R01056, EC 5.3.1.6). Catalysed by ribose 5-phosphate isomerase B: MCE_02815.
5-Oxopentanoate <=> Glutarate. 5-Oxopentanoate + NAD+ + H2O <=> Glutarate + NADH + H+ (R02401, EC 1.2.1.20). Catalysed by succinate-semialdehyde dehydrogenase / glutarate-semialdehyde dehydrogenase: MCE_04015.
Glycine <=> L-Serine. 5,10-Methylenetetrahydrofolate + Glycine + H2O <=> Tetrahydrofolate + L-Serine (R00945, EC 2.1.2.1). Catalysed by glycine hydroxymethyltransferase: glyA (MCE_07325).
5-Carboxy-2-pentenoyl-CoA <=> (3S)-3-Hydroxyadipyl-CoA. 5-Carboxy-2-pentenoyl-CoA + H2O <=> (3S)-3-Hydroxyadipyl-CoA (R06942, EC 4.2.1.17). Catalysed by 3-hydroxyacyl-CoA dehydrogenase / enoyl-CoA hydratase / 3-hydroxybutyryl-CoA epimerase: MCE_04950.
(3S)-3-Hydroxyadipyl-CoA <=> 3-Oxoadipyl-CoA. (3S)-3-Hydroxyadipyl-CoA + NAD+ <=> 3-Oxoadipyl-CoA + NADH + H+ (R06941, EC 1.1.1.35). Catalysed by 3-hydroxyacyl-CoA dehydrogenase / enoyl-CoA hydratase / 3-hydroxybutyryl-CoA epimerase: MCE_04950.
10-Formyltetrahydrofolate <=> 5,10-Methenyltetrahydrofolate. 5,10-Methenyltetrahydrofolate + H2O <=> 10-Formyltetrahydrofolate + H+ (R01655, EC 3.5.4.9). Catalysed by methylenetetrahydrofolate dehydrogenase (NADP+) / methenyltetrahydrofolate cyclohydrolase: MCE_04110.
5,10-Methenyltetrahydrofolate <=> 5,10-Methylenetetrahydrofolate. 5,10-Methylenetetrahydrofolate + NADP+ <=> 5,10-Methenyltetrahydrofolate + NADPH (R01220, EC 1.5.1.5). Catalysed by methylenetetrahydrofolate dehydrogenase (NADP+) / methenyltetrahydrofolate cyclohydrolase: MCE_04110.
(2R)-3-Sulfolactate <=> 3-Sulfopyruvate. (2R)-3-Sulfolactate + NAD+ <=> 3-Sulfopyruvate + NADH + H+ (R07136, EC 1.1.1.37). Catalysed by malate dehydrogenase: MCE_03470.
L-Aspartate <=> 4-Phospho-L-aspartate. ATP + L-Aspartate <=> ADP + 4-Phospho-L-aspartate (R00480, EC 2.7.2.4). Catalysed by aspartate kinase: MCE_07400.
4-Phospho-L-aspartate <=> L-Aspartate 4-semialdehyde. L-Aspartate 4-semialdehyde + Orthophosphate + NADP+ <=> 4-Phospho-L-aspartate + NADPH + H+ (R02291, EC 1.2.1.11). Catalysed by aspartate-semialdehyde dehydrogenase: MCE_02960.
(Z)-But-2-ene-1,2,3-tricarboxylate <=> (2S,3R)-3-Hydroxybutane-1,2,3-tricarboxylate. (2S,3R)-3-Hydroxybutane-1,2,3-tricarboxylate <=> (Z)-But-2-ene-1,2,3-tricarboxylate + H2O (R04425, EC 4.2.1.99). Catalysed by aconitate hydratase A / 2-methylisocitrate dehydratase: MCE_07765.
Pyruvate <=> Acetyl-CoA. Pyruvate + CoA + NAD+ <=> Acetyl-CoA + CO2 + NADH + H+ (R00209, EC 1.2.1.104). Catalysed by pyruvate dehydrogenase E1 component subunit alpha: MCE_02435; pyruvate dehydrogenase E1 component subunit beta: MCE_02440; dihydrolipoyl dehydrogenase: MCE_05475, MCE_07795; pyruvate dehydrogenase E2 component (dihydrolipoyllysine-residue acetyltransferase): MCE_04445.
Succinate semialdehyde <=> Succinate. Succinate semialdehyde + NAD+ + H2O <=> Succinate + NADH + H+ (R00713, EC 1.2.1.16). Catalysed by succinate-semialdehyde dehydrogenase / glutarate-semialdehyde dehydrogenase: MCE_04015.
Succinate semialdehyde <=> Succinate. Succinate semialdehyde + NADP+ + H2O <=> Succinate + NADPH + H+ (R00714, EC 1.2.1.16, 1.2.1.79). Catalysed by succinate-semialdehyde dehydrogenase / glutarate-semialdehyde dehydrogenase: MCE_04015.
L-Glutamate <=> 2-Oxoglutarate. L-Glutamate + NAD+ + H2O <=> 2-Oxoglutarate + Ammonia + NADH + H+ (R00243, EC 1.4.1.2). Catalysed by glutamate dehydrogenase: MCE_07460.
2-Oxoglutarate <=> Succinyl-CoA. 2-Oxoglutarate + CoA + NAD+ <=> Succinyl-CoA + CO2 + NADH + H+ (R08549, EC 1.2.1.105). Catalysed by 2-oxoglutarate dehydrogenase E1 component: sucA (MCE_01840); dihydrolipoyl dehydrogenase: MCE_05475, MCE_07795; 2-oxoglutarate dehydrogenase E2 component (dihydrolipoamide succinyltransferase): MCE_01835.
L-Glutamate <=> L-Glutamyl-tRNA(Glu). tRNA(Glu) + L-Glutamate + ATP <=> L-Glutamyl-tRNA(Glu) + Diphosphate + AMP (R05578, EC 6.1.1.17). Catalysed by glutamyl-tRNA synthetase: MCE_03060, gltX (MCE_06335).
5-Aminolevulinate <=> Porphobilinogen. 2 5-Aminolevulinate <=> Porphobilinogen + 2 H2O (R00036, EC 4.2.1.24). Catalysed by porphobilinogen synthase: MCE_05180.
Porphobilinogen <=> Hydroxymethylbilane. 4 Porphobilinogen + H2O <=> Hydroxymethylbilane + 4 Ammonia (R00084, EC 2.5.1.61). Catalysed by hydroxymethylbilane synthase: hemC (MCE_05405).
D-Ribose 5-phosphate <=> 5-Phospho-alpha-D-ribose 1-diphosphate. ATP + D-Ribose 5-phosphate <=> AMP + 5-Phospho-alpha-D-ribose 1-diphosphate (R01049, EC 2.7.6.1). Catalysed by ribose-phosphate pyrophosphokinase: MCE_01240.
L-Serine <=> 5,10-Methylenetetrahydromethanopterin. L-Serine + 5,6,7,8-Tetrahydromethanopterin <=> 5,10-Methylenetetrahydromethanopterin + Glycine + H2O (R09099, EC 2.1.2.1). Catalysed by glycine hydroxymethyltransferase: glyA.
4-Hydroxybenzoate <=> Phenol. 4-Hydroxybenzoate <=> Phenol + CO2 (R01238, EC 4.1.1.61). Catalysed by flavin prenyltransferase: MCE_05165.
L-Aspartate 4-semialdehyde <=> (2S,4S)-4-Hydroxy-2,3,4,5-tetrahydrodipicolinate. L-Aspartate 4-semialdehyde + Pyruvate <=> (2S,4S)-4-Hydroxy-2,3,4,5-tetrahydrodipicolinate + H2O (R10147, EC 4.3.3.7). Catalysed by 4-hydroxy-tetrahydrodipicolinate synthase: MCE_03860.
3-Hydroxypimeloyl-CoA <=> 3-Oxopimeloyl-CoA. 3-Hydroxypimeloyl-CoA + NAD+ <=> 3-Oxopimeloyl-CoA + NADH + H+ (R05305, EC 1.1.1.35). Catalysed by 3-hydroxyacyl-CoA dehydrogenase / enoyl-CoA hydratase / 3-hydroxybutyryl-CoA epimerase: MCE_04950.
Ammonia <=> L-Glutamine. ATP + L-Glutamate + Ammonia <=> ADP + Orthophosphate + L-Glutamine (R00253, EC 6.3.1.2). Catalysed by glutamine synthetase: MCE_04265.
3'-Phosphoadenylyl sulfate <=> Adenylyl sulfate. 3'-Phosphoadenylyl sulfate + H2O <=> Adenylyl sulfate + Orthophosphate (R00508, EC 3.1.3.7). Catalysed by 3'(2'), 5'-bisphosphate nucleotidase: MCE_02805.
UDP-glucose <=> UDP-glucuronate. UDP-glucose + H2O + 2 NAD+ <=> UDP-glucuronate + 2 NADH + 2 H+ (R00286, EC 1.1.1.22). Catalysed by UDPglucose 6-dehydrogenase: MCE_07645.
N-Succinyl-LL-2,6-diaminoheptanedioate <=> LL-2,6-Diaminoheptanedioate. N-Succinyl-LL-2,6-diaminoheptanedioate + H2O <=> Succinate + LL-2,6-Diaminoheptanedioate (R02734, EC 3.5.1.18). Catalysed by succinyl-diaminopimelate desuccinylase: MCE_00350.
LL-2,6-Diaminoheptanedioate <=> meso-2,6-Diaminoheptanedioate (R02735, EC 5.1.1.7). Catalysed by diaminopimelate epimerase: dapF (MCE_03780).
D-Allose 6-phosphate <=> D-Allulose 6-phosphate (R09030, EC 5.3.1.6). Catalysed by ribose 5-phosphate isomerase B: MCE_02815.
(2E)-5-Methylhexa-2,4-dienoyl-CoA <=> 3-Hydroxy-5-methylhex-4-enoyl-CoA. (2E)-5-Methylhexa-2,4-dienoyl-CoA + H2O <=> 3-Hydroxy-5-methylhex-4-enoyl-CoA (R08093, EC 4.2.1.17). Catalysed by 3-hydroxyacyl-CoA dehydrogenase / enoyl-CoA hydratase / 3-hydroxybutyryl-CoA epimerase: MCE_04950.
3-Hydroxy-5-methylhex-4-enoyl-CoA <=> 5-Methyl-3-oxo-4-hexenoyl-CoA. 3-Hydroxy-5-methylhex-4-enoyl-CoA + NAD+ <=> 5-Methyl-3-oxo-4-hexenoyl-CoA + NADH + H+ (R08094, EC 1.1.1.35). Catalysed by 3-hydroxyacyl-CoA dehydrogenase / enoyl-CoA hydratase / 3-hydroxybutyryl-CoA epimerase: MCE_04950.
2,3,4,5-Tetrahydrodipicolinate <=> (2S,4S)-4-Hydroxy-2,3,4,5-tetrahydrodipicolinate. 2,3,4,5-Tetrahydrodipicolinate + NAD+ + H2O <=> (2S,4S)-4-Hydroxy-2,3,4,5-tetrahydrodipicolinate + NADH + H+ (R04198, EC 1.17.1.8). Catalysed by 4-hydroxy-tetrahydrodipicolinate reductase: MCE_01590.
2,3,4,5-Tetrahydrodipicolinate <=> (2S,4S)-4-Hydroxy-2,3,4,5-tetrahydrodipicolinate. 2,3,4,5-Tetrahydrodipicolinate + NADP+ + H2O <=> (2S,4S)-4-Hydroxy-2,3,4,5-tetrahydrodipicolinate + NADPH + H+ (R04199, EC 1.17.1.8). Catalysed by 4-hydroxy-tetrahydrodipicolinate reductase: MCE_01590.
2,3,4,5-Tetrahydrodipicolinate <=> N-Succinyl-2-L-amino-6-oxoheptanedioate. Succinyl-CoA + 2,3,4,5-Tetrahydrodipicolinate + H2O <=> CoA + N-Succinyl-2-L-amino-6-oxoheptanedioate (R04365, EC 2.3.1.117). Catalysed by 2,3,4,5-tetrahydropyridine-2,6-dicarboxylate N-succinyltransferase: dapD (MCE_01920).

Other genes on the map
MCE_02005: ferredoxin, 2Fe-2S [K04755]

Modules complete in this genome
CAM (Crassulacean acid metabolism), light (M00169)
